Purine metabolism in an organism or community that the file does not name
Subsystem of bin_58_operams (gzampieri/coco_paper), a genome-scale metabolic model of an organism or community that the file does not name. It holds 3 reactions and 1 gene.
The model file names no subsystems; reactions are grouped by the subsystem or pathway that their identifiers have in BiGG, VMH, KEGG or MetaCyc, so a group may be only a fragment of its pathway.

1. Deoxyadenosine kinase, EC 2.7.1.76
   ATP + Deoxyadenosine -> ADP + DAMP + H+  (cytosol)

2. Deoxyguanosine kinase, EC 2.7.1.113, 2.7.1.145, 2.7.1.74
   ATP + Deoxyguanosine -> ADP + DGMP + H+  (cytosol)

3. Nucleoside diphosphate kinase  ATPIDP, EC 2.7.4.6
   ATP + IDP -> ADP + ITP  (cytosol)
   Genes: bin_58_operams__8_19